Pathway: Metabolic pathways - Salvia hispanica (chia) (part 11 of 13)
KEGG pathway shis01100
Organism: Salvia hispanica (chia) (Eukaryotes > Plants > Eudicots > Mint family)
The steps and any description are KEGG's general ones. This genome's genes are matched to them by orthology.

Further reactions
  Apigenin <=> Naringenin. Naringenin + [Reduced NADPH---hemoprotein reductase] + Oxygen <=> Apigenin + [Oxidized NADPH---hemoprotein reductase] + 2 H2O (R12278, EC 1.14.19.76). Catalysed by flavone synthase II: 125191117.
  Tyramine <=> 4-Hydroxyphenylacetaldehyde. Tyramine + H2O + Oxygen <=> 4-Hydroxyphenylacetaldehyde + Ammonia + Hydrogen peroxide (R02382, EC 1.4.3.21). Catalysed by primary-amine oxidase: 125187820, 125188034, 125188259, 125189149, 125192234.
  Very-long-chain acyl-CoA <=> Very-long-chain trans-2,3-dehydroacyl-CoA. Very-long-chain acyl-CoA + NADP+ <=> Very-long-chain trans-2,3-dehydroacyl-CoA + NADPH + H+ (R10828, EC 1.3.1.93). Catalysed by very-long-chain enoyl-CoA reductase: 125201382, 125217978.
  1,3-Diaminopropane <=> 3-Aminopropanal. 1,3-Diaminopropane + Oxygen + H2O <=> 3-Aminopropanal + Ammonia + Hydrogen peroxide (R03139, EC 1.4.3.21). Catalysed by primary-amine oxidase: 125187820, 125188034, 125188259, 125189149, 125192234.
  (S)-4-Hydroxymandelonitrile <=> Dhurrin. Dhurrin + H2O <=> (S)-4-Hydroxymandelonitrile + beta-D-Glucose (R10035, EC 3.2.1.21). Catalysed by beta-glucosidase: 125188555, 125202586, 125206086, BGLU40, 125211420, 125213451; beta-glucosidase: 125186084, 125186158, 125188449, 125189033, 125201096, 125208177, 125214096, 125214871, 125215772, 125218487, 125221691, 125222516, 125222700; beta-glucosidase: 125193650, 125211001, 125211391.
  Sphinganine <=> Sphinganine 1-phosphate. ATP + Sphinganine <=> ADP + Sphinganine 1-phosphate (R02976, EC 2.7.1.91). Catalysed by sphingosine kinase: 125186400.
  Sphinganine 1-phosphate <=> Ethanolamine phosphate. Sphinganine 1-phosphate <=> Ethanolamine phosphate + Hexadecanal (R02464, EC 4.1.2.27). Catalysed by sphinganine-1-phosphate aldolase: DPL1.
  Sphinganine <=> Dihydroceramide. Dihydroceramide + H2O <=> Fatty acid + Sphinganine (R06518, EC 3.5.1.23). Catalysed by dihydroceramidase: 125193034, 125193818, 125201055; neutral ceramidase: 125200989, 125206221, 125215713.
  Dihydroceramide <=> Phytoceramide. Dihydroceramide + 2 Ferrocytochrome b5 + Oxygen + 2 H+ <=> Phytoceramide + 2 Ferricytochrome b5 + H2O (R06526, EC 1.14.18.5). Catalysed by sphinganine C4-monooxygenase: 125207310, 125223745, 125223780.
  Sphinganine <=> Phytosphingosine. Sphinganine + 2 Ferrocytochrome b5 + Oxygen + 2 H+ <=> Phytosphingosine + 2 Ferricytochrome b5 + H2O (R06525, EC 1.14.18.5). Catalysed by sphinganine C4-monooxygenase: 125207310, 125223745, 125223780.
  Phytosphingosine <=> Phytoceramide. Phytoceramide + H2O <=> Fatty acid + Phytosphingosine (R06528, EC 3.5.1.23). Catalysed by neutral ceramidase: 125200989, 125206221, 125215713.
  N-Acylsphingosine <=> Ceramide 1-phosphate. ATP + N-Acylsphingosine <=> ADP + Ceramide 1-phosphate (R01495, EC 2.7.1.138). Catalysed by ceramide kinase: ACD5 (125207274).
  N-Acylsphingosine <=> Sphingosine. Acyl-CoA + Sphingosine <=> CoA + N-Acylsphingosine (R01496, EC 2.3.1.291). Catalysed by ceramide synthase: LOH2.
  N-Acylsphingosine <=> Glucosylceramide. Glucosylceramide + H2O <=> D-Glucose + N-Acylsphingosine (R01498, EC 3.2.1.45). Catalysed by non-lysosomal glucosylceramidase: 125194096, 125209031, 125224160.
  S-(Hydroxymethyl)glutathione <=> S-Formylglutathione. S-(Hydroxymethyl)glutathione + NAD+ <=> S-Formylglutathione + NADH + H+ (R06983, EC 1.1.1.284). Catalysed by S-(hydroxymethyl)glutathione dehydrogenase / alcohol dehydrogenase: 125197986, 125202459, 125217545, 125217546, 125217547, 125222537, 125222746, 125223826.
  S-Formylglutathione <=> Formate. S-Formylglutathione + H2O <=> Formate + Glutathione (R00527, EC 3.1.2.12). Catalysed by S-formylglutathione hydrolase: SFGH (125205962).
  (GlcNAc)2 (Man)5 (Asn)1 <=> (GlcNAc)3 (Man)5 (Asn)1. UDP-N-acetyl-D-glucosamine + G00012 <=> UDP + G00013 (R05983, EC 2.4.1.101). Catalysed by alpha-1,3-mannosyl-glycoprotein beta-1,2-N-acetylglucosaminyltransferase: CGL1 (125186652).
  D-Galacturonate <=> 1-Phospho-alpha-D-galacturonate. ATP + D-Galacturonate <=> ADP + 1-Phospho-alpha-D-galacturonate (R01980, EC 2.7.1.44). Catalysed by galacturonokinase: GALAK (125195881).
  Molybdoenzyme molybdenum cofactor <=> Thio-molybdenum cofactor. Molybdoenzyme molybdenum cofactor + L-Cysteine + Reduced acceptor + H+ <=> Thio-molybdenum cofactor + L-Alanine + H2O + Acceptor (R11583, EC 2.8.1.9). Catalysed by molybdenum cofactor sulfurtransferase: ABA3 (125223048).
  Dopamine <=> 3,4-Dihydroxyphenylacetaldehyde. Dopamine + H2O + Oxygen <=> 3,4-Dihydroxyphenylacetaldehyde + Ammonia + Hydrogen peroxide (R04300, EC 1.4.3.21). Catalysed by primary-amine oxidase: 125187820, 125188034, 125188259, 125189149, 125192234.
  gamma-L-Glutamyl-L-cysteine <=> 5-Oxoproline + L-Cysteine (R02743, EC 4.3.2.9). Catalysed by gamma-glutamylcyclotransferase, plant: 125189200, 125211740, 125211910, 125222976.
  5-Oxoproline <=> L-Glutamate. ATP + 5-Oxoproline + 2 H2O <=> ADP + Orthophosphate + L-Glutamate (R00251, EC 3.5.2.9). Catalysed by 5-oxoprolinase (ATP-hydrolysing): OXP1 (125188331).
  Propanoate <=> Propanoyl-CoA. ATP + Propanoate + CoA <=> AMP + Diphosphate + Propanoyl-CoA (R00925, EC 6.2.1.1). Catalysed by acetyl-CoA synthetase: 125221616.
  D-Tagatose 6-phosphate <=> D-Tagatose 1,6-bisphosphate. D-Tagatose 6-phosphate + ATP <=> D-Tagatose 1,6-bisphosphate + ADP (R03236, EC 2.7.1.11). Catalysed by 6-phosphofructokinase 1: 125186914, PFK2, 125196685, 125202846, PFK4, 125211493, PFK6, 125215326.
  D-Tagatose 6-phosphate <=> D-Tagatose 1,6-bisphosphate. CTP + D-Tagatose 6-phosphate <=> CDP + D-Tagatose 1,6-bisphosphate (R03237, EC 2.7.1.11). Catalysed by 6-phosphofructokinase 1: 125186914, PFK2, 125196685, 125202846, PFK4, 125211493, PFK6, 125215326.
  D-Tagatose 6-phosphate <=> D-Tagatose 1,6-bisphosphate. UTP + D-Tagatose 6-phosphate <=> UDP + D-Tagatose 1,6-bisphosphate (R03238, EC 2.7.1.11). Catalysed by 6-phosphofructokinase 1: 125186914, PFK2, 125196685, 125202846, PFK4, 125211493, PFK6, 125215326.
  D-Tagatose 6-phosphate <=> D-Tagatose 1,6-bisphosphate. ITP + D-Tagatose 6-phosphate <=> IDP + D-Tagatose 1,6-bisphosphate (R03239, EC 2.7.1.11). Catalysed by 6-phosphofructokinase 1: 125186914, PFK2, 125196685, 125202846, PFK4, 125211493, PFK6, 125215326.
  1D-myo-Inositol 1,4-bisphosphate <=> myo-Inositol 4-phosphate. 1D-myo-Inositol 1,4-bisphosphate + H2O <=> myo-Inositol 4-phosphate + Orthophosphate (R03393, EC 3.1.3.57). Catalysed by 3'(2'), 5'-bisphosphate nucleotidase / inositol polyphosphate 1-phosphatase: 125205534.
  myo-Inositol 4-phosphate <=> myo-Inositol. myo-Inositol 4-phosphate + H2O <=> myo-Inositol + Orthophosphate (R01186, EC 3.1.3.25). Catalysed by myo-inositol-1(or 4)-monophosphatase: IMPL1; inositol-phosphate phosphatase / L-galactose 1-phosphate phosphatase: 125193985, 125201273; inositol-phosphate phosphatase / L-galactose 1-phosphate phosphatase / histidinol-phosphatase: IMPL2.
  D-myo-Inositol 1,4,5-trisphosphate <=> 1D-myo-Inositol 1,3,4,5-tetrakisphosphate. 1D-myo-Inositol 1,3,4,5-tetrakisphosphate + H2O <=> D-myo-Inositol 1,4,5-trisphosphate + Orthophosphate (R03434, EC 3.1.3.62). Catalysed by multiple inositol-polyphosphate phosphatase / 2,3-bisphosphoglycerate 3-phosphatase: 125185236.
  1D-myo-Inositol 1,3,4,5-tetrakisphosphate <=> 1D-myo-Inositol 1,3,4-trisphosphate. ATP + 1D-myo-Inositol 1,3,4-trisphosphate <=> ADP + 1D-myo-Inositol 1,3,4,5-tetrakisphosphate (R03428, EC 2.7.1.159). Catalysed by inositol-1,3,4-trisphosphate 5/6-kinase / inositol-tetrakisphosphate 1-kinase: 125191935, 125201502, 125219319, 125220775, 125222228, 125222238; inositol-1,3,4-trisphosphate 5/6-kinase: ITPK4.
  1D-myo-Inositol 3-phosphate <=> myo-Inositol. ATP + myo-Inositol <=> ADP + 1D-myo-Inositol 3-phosphate (R07279, EC 2.7.1.64). Catalysed by 1D-myo-inositol 3-kinase: MIK (125202424).
  Agmatine <=> N-Carbamoylputrescine. Agmatine + H2O <=> N-Carbamoylputrescine + Ammonia (R01416, EC 3.5.3.12). Catalysed by agmatine deiminase: 125214165, 125216768.
  N-Carbamoylputrescine <=> Putrescine. N-Carbamoylputrescine + H2O <=> Putrescine + CO2 + Ammonia (R01152, EC 3.5.1.53). Catalysed by N-carbamoylputrescine amidase: NLP1 (125214309).
  4-Aminobutyraldehyde <=> 4-Aminobutanoate. 4-Aminobutyraldehyde + NADP+ + H2O <=> 4-Aminobutanoate + NADPH + H+ (R01986, EC 1.2.1.3). Catalysed by aldehyde dehydrogenase (NAD+): 125201933, ALDH2B7, 125204180, 125209037, ALDH3F1, 125214559, 125220705, 125221212, 125221214, 125221545, 125222771, 125223625; aldehyde dehydrogenase family 7 member A1: 125207407, 125208530.
  4-Aminobutyraldehyde <=> 4-Aminobutanoate. 4-Aminobutyraldehyde + NAD+ + H2O <=> 4-Aminobutanoate + NADH + H+ (R02549, EC 1.2.1.3). Catalysed by aldehyde dehydrogenase (NAD+): 125201933, ALDH2B7, 125204180, 125209037, ALDH3F1, 125214559, 125220705, 125221212, 125221214, 125221545, 125222771, 125223625; aldehyde dehydrogenase family 7 member A1: 125207407, 125208530.
  N-Methylputrescine <=> 1-Methylpyrrolinium. N-Methylputrescine + Oxygen + H+ <=> 1-Methylpyrrolinium + Hydrogen peroxide + Ammonia (R04027, EC 1.4.3.21). Catalysed by primary-amine oxidase: 125187820, 125188034, 125188259, 125189149, 125192234.
  Spermidine <=> 1,3-Diaminopropane + 4-Aminobutyraldehyde. Spermidine + Oxygen + H2O <=> 1,3-Diaminopropane + 4-Aminobutyraldehyde + Hydrogen peroxide (R01914, EC 1.5.3.14). Catalysed by polyamine oxidase: 125188511, 125218873.
  Spermidine <=> Putrescine. Spermidine + Oxygen + H2O <=> Putrescine + 3-Aminopropanal + Hydrogen peroxide (R09077, EC 1.5.3.17). Catalysed by polyamine oxidase: 125188165, 125194139, 125211044, PAO4.
  3,4-Dihydroxymandelaldehyde <=> 3,4-Dihydroxyphenylethyleneglycol. 3,4-Dihydroxyphenylethyleneglycol + NAD+ <=> 3,4-Dihydroxymandelaldehyde + NADH + H+ (R04880, EC 1.1.1.1). Catalysed by alcohol dehydrogenase: 125188942, 125216349, 125216350, 125223071, 125223072; S-(hydroxymethyl)glutathione dehydrogenase / alcohol dehydrogenase: 125197986, 125202459, 125217545, 125217546, 125217547, 125222537, 125222746, 125223826; alcohol dehydrogenase class-P: ADH1 (125221745), 125222372.
  L-Glutamate 5-semialdehyde <=> L-Glutamate. L-Glutamate 5-semialdehyde + NAD+ + H2O <=> L-Glutamate + NADH + H+ (R00245, EC 1.2.1.88). Catalysed by 1-pyrroline-5-carboxylate dehydrogenase: 125188892, 125211144.
  3'-Phosphoadenylyl sulfate <=> Adenylyl sulfate. 3'-Phosphoadenylyl sulfate + H2O <=> Adenylyl sulfate + Orthophosphate (R00508, EC 3.1.3.7). Catalysed by 3'(2'), 5'-bisphosphate nucleotidase: 125193037, 125219633, 125220917; 3'(2'), 5'-bisphosphate nucleotidase / inositol polyphosphate 1-phosphatase: 125205534.
  alpha-D-Galactose 1-phosphate <=> UDP-alpha-D-galactose. UTP + alpha-D-Galactose 1-phosphate <=> Diphosphate + UDP-alpha-D-galactose (R00502, EC 2.7.7.64). Catalysed by UDP-sugar pyrophosphorylase: 125208178, 125218199.
  UDP-L-arabinose <=> UDP-L-arabinofuranose (R09009, EC 5.4.99.30). Catalysed by reversibly glycosylated polypeptide / UDP-arabinopyranose mutase: 125187110, 125201341, 125201482, 125205773, 125207210, 125214642, 125222152.
  Arabinan <=> L-Arabinose. Arabinan + H2O <=> Arabinan + L-Arabinose (R01762, EC 3.2.1.55). Catalysed by alpha-L-arabinofuranosidase: 125189196, 125190402.
  UDP-D-galacturonate <=> Pectin. n UDP-D-galacturonate <=> n UDP + Pectin (R05191, EC 2.4.1.43). Catalysed by alpha-1,4-galacturonosyltransferase: GAUT9 (125188312), 125188468, GAUT3 (125190152), 125192122, 125198107, 125200743, 125200826, 125211822, 125214245, GAUT7 (125219281), 125222246, GAUT6 (125222247).
  Lactose <=> alpha-D-Glucose + D-Galactose. Lactose + H2O <=> alpha-D-Glucose + D-Galactose (R01678, EC 3.2.1.23). Catalysed by beta-galactosidase: 125193958; beta-galactosidase: 125206532.
  UDP-alpha-D-galactose <=> alpha-D-Galactosyl-(1->3)-1D-myo-inositol. UDP-alpha-D-galactose + myo-Inositol <=> UDP + alpha-D-Galactosyl-(1->3)-1D-myo-inositol (R01192, EC 2.4.1.123). Catalysed by inositol 3-alpha-galactosyltransferase: 125185593, 125194127, 125194352, 125194821, 125207197, 125207361, 125208269, 125215236, 125223658, 125224233.
  alpha-D-Galactosyl-(1->3)-1D-myo-inositol <=> Raffinose. alpha-D-Galactosyl-(1->3)-1D-myo-inositol + Sucrose <=> myo-Inositol + Raffinose (R02411, EC 2.4.1.82). Catalysed by raffinose synthase: 125186934, 125187453, 125188250, 125188389, 125201102, SIP2 (125204996), 125208028, 125222786, 125223941.
  Raffinose <=> Sucrose. Raffinose + H2O <=> D-Galactose + Sucrose (R01103, EC 3.2.1.22). Catalysed by alpha-galactosidase: 125190691, 125193401, 125202684, 125215427, 125216425, 125220176.
  Raffinose <=> Melibiose. Raffinose + H2O <=> Melibiose + D-Fructose (R02410, EC 3.2.1.26). Catalysed by beta-fructofuranosidase: 125190137, 125203708, 125207264, 125215274, 125222102.
  Melibiose <=> D-Glucose. Melibiose + H2O <=> D-Galactose + D-Glucose (R01101, EC 3.2.1.22). Catalysed by alpha-galactosidase: 125190691, 125193401, 125202684, 125215427, 125216425, 125220176.
  Raffinose <=> Stachyose. alpha-D-Galactosyl-(1->3)-1D-myo-inositol + Raffinose <=> myo-Inositol + Stachyose (R03418, EC 2.4.1.67). Catalysed by stachyose synthetase: 125194355, 125211898, 125222259.
  Stachyose <=> D-Gal alpha 1->6D-Gal alpha 1->6D-Glucose. Stachyose + H2O <=> D-Gal alpha 1->6D-Gal alpha 1->6D-Glucose + D-Fructose (R03635, EC 3.2.1.26). Catalysed by beta-fructofuranosidase: 125190137, 125203708, 125207264, 125215274, 125222102.
  D-Gal alpha 1->6D-Gal alpha 1->6D-Glucose <=> D-Galactose. D-Gal alpha 1->6D-Gal alpha 1->6D-Glucose + H2O <=> D-Galactose + Melibiose (R05549, EC 3.2.1.22). Catalysed by alpha-galactosidase: 125190691, 125193401, 125202684, 125215427, 125216425, 125220176.
  Raffinose <=> Stachyose. Stachyose + H2O <=> Raffinose + D-Galactose (R03634, EC 3.2.1.22). Catalysed by alpha-galactosidase: 125190691, 125193401, 125202684, 125215427, 125216425, 125220176.
  1-Alkyl-2-acylglycerol <=> 1-Alkyl-2-acylglycerophosphoethanolamine. CDP-ethanolamine + 1-Alkyl-2-acylglycerol <=> CMP + 1-Alkyl-2-acylglycerophosphoethanolamine (R06364, EC 2.7.8.1). Catalysed by ethanolaminephosphotransferase: AAPT2.
  sn-Glycerol 3-phosphate <=> Glycerol. sn-Glycerol 3-phosphate + H2O <=> Glycerol + Orthophosphate (R00841, EC 3.1.3.21). Catalysed by (DL)-glycerol-3-phosphatase: GS1 (125186686).
  sn-Glycerol 3-phosphate <=> Glycerone phosphate. sn-Glycerol 3-phosphate + NAD+ <=> Glycerone phosphate + NADH + H+ (R00842, EC 1.1.1.8). Catalysed by glycerol-3-phosphate dehydrogenase (NAD+): GLY1 (125186718), GPDHP (125196206), 125196926, 125205961.
  sn-Glycerol 3-phosphate <=> Glycerol. ATP + Glycerol <=> ADP + sn-Glycerol 3-phosphate (R00847, EC 2.7.1.30). Catalysed by glycerol kinase: NHO1 (125188838).
  sn-Glycerol 3-phosphate <=> Glycerone phosphate. sn-Glycerol 3-phosphate + FAD <=> Glycerone phosphate + FADH2 (R00848, EC 1.1.5.3). Catalysed by glycerol-3-phosphate dehydrogenase: 125212674, 125215308.
  2-Acetyl-1-alkyl-sn-glycero-3-phosphocholine <=> 1-Organyl-2-lyso-sn-glycero-3-phosphocholine. Acetyl-CoA + 1-Organyl-2-lyso-sn-glycero-3-phosphocholine <=> CoA + 2-Acetyl-1-alkyl-sn-glycero-3-phosphocholine (R03437, EC 2.3.1.67). Catalysed by lysophosphatidylcholine acyltransferase / lyso-PAF acetyltransferase: 125195695, 125201094, 125222801, 125223919; lysophospholipid acyltransferase: 125192484, 125212344.
  1-Organyl-2-lyso-sn-glycero-3-phosphocholine <=> 1-Radyl-2-acyl-sn-glycero-3-phosphocholine. Acyl-CoA + 1-Organyl-2-lyso-sn-glycero-3-phosphocholine <=> CoA + 1-Radyl-2-acyl-sn-glycero-3-phosphocholine (R03438, EC 2.3.1.23). Catalysed by lysophosphatidylcholine acyltransferase / lyso-PAF acetyltransferase: 125195695, 125201094, 125222801, 125223919.
  1-Organyl-2-lyso-sn-glycero-3-phosphocholine <=> 1-Radyl-2-acyl-sn-glycero-3-phosphocholine. 1-Radyl-2-acyl-sn-glycero-3-phosphocholine + H2O <=> 1-Organyl-2-lyso-sn-glycero-3-phosphocholine + Carboxylate (R07387, EC 3.1.1.4). Catalysed by secretory phospholipase A2: 125212259, 125216733; TAG lipase / steryl ester hydrolase / phospholipase A2 / LPA acyltransferase: SDP1, 125190680.
  1,2-Diacyl-sn-glycerol <=> Phosphatidate. ATP + 1,2-Diacyl-sn-glycerol <=> ADP + Phosphatidate (R02240, EC 2.7.1.107). Catalysed by diacylglycerol kinase (ATP): 125187544, 125188726, 125191182, 125196011, 125196399, 125196794, 125202219, DGK1 (125213525), 125214939, DGK2 (125215758).
  1,2-Diacyl-3-beta-D-galactosyl-sn-glycerol <=> 1,2-Diacyl-sn-glycerol. UDP-alpha-D-galactose + 1,2-Diacyl-sn-glycerol <=> UDP + 1,2-Diacyl-3-beta-D-galactosyl-sn-glycerol (R02691, EC 2.4.1.46). Catalysed by 1,2-diacylglycerol 3-beta-galactosyltransferase: 125187479, 125193157, 125194428, MGD1 (125214688).
  1,2-Diacyl-sn-glycerol <=> Triacylglycerol. Phospholipid + 1,2-Diacyl-sn-glycerol <=> Lysophospholipid + Triacylglycerol (R05333, EC 2.3.1.158). Catalysed by phospholipid:diacylglycerol acyltransferase: 125186420, 125205938, 125208495, 125210556.
  1,2-Diacyl-3-beta-D-galactosyl-sn-glycerol <=> Digalactosyl-diacylglycerol. 1,2-Diacyl-3-beta-D-galactosyl-sn-glycerol + UDP-alpha-D-galactose <=> Digalactosyl-diacylglycerol + UDP (R04469, EC 2.4.1.241). Catalysed by digalactosyldiacylglycerol synthase: DGD1 (125221554), DGD2 (125224292).
  1,2-Diacyl-3-beta-D-galactosyl-sn-glycerol <=> 1,2-Diacyl-3-O-[beta-D-galactosyl-(1->6)-beta-D-galactosyl]-sn-glycerol. 2 1,2-Diacyl-3-beta-D-galactosyl-sn-glycerol <=> 1,2-Diacyl-3-O-[beta-D-galactosyl-(1->6)-beta-D-galactosyl]-sn-glycerol + 1,2-Diacyl-sn-glycerol (R04472, EC 2.4.1.184). Catalysed by galactolipid galactosyltransferase: SFR2 (125192028).
  (6E)-8-Hydroxygeraniol <=> (6E)-8-Oxogeranial. (6E)-8-Hydroxygeraniol + 2 NADP+ <=> (6E)-8-Oxogeranial + 2 NADPH + 2 H+ (R08499, EC 1.1.1.324). Catalysed by 8-hydroxygeraniol dehydrogenase: 125200881, 125208267, 125213256, 125213257, 125213258, 125213279, 125213280, 125213618, 125213619, 125215972, 125218779.
  Geranyl diphosphate <=> (-)-Camphene. Geranyl diphosphate <=> (-)-Camphene + Diphosphate (R09972, EC 4.2.3.117). Catalysed by (-)-camphene/tricyclene/(4S)-limonene/myrcene synthase: 125185612, 125185636, 125193586, 125197284, 125200997, 125204274, 125208619, 125218604, 125219856, 125220542, 125224358.
  delta-Carotene <=> epsilon-Carotene (R07840, EC 5.5.1.18). Catalysed by lycopene epsilon-cyclase: 125189034, 125197377.
  3-(Methylthio)propanoate <=> 1,2-Dihydroxy-5-(methylthio)pent-1-en-3-one. 1,2-Dihydroxy-5-(methylthio)pent-1-en-3-one + Oxygen <=> 3-(Methylthio)propanoate + Formate + CO (R07363, EC 1.13.11.53). Catalysed by 1,2-dihydroxy-3-keto-5-methylthiopentene dioxygenase: 125196611, 125196612, 125219288, 125222654.
  Phytic acid <=> 1-Diphosinositol pentakisphosphate. ATP + Phytic acid <=> ADP + 1-Diphosinositol pentakisphosphate (R05799, EC 2.7.4.24). Catalysed by inositol-hexakisphosphate/diphosphoinositol-pentakisphosphate 1-kinase: 125190987, 125198544, 125198592.
  5-PP-InsP5 <=> 1D-myo-Inositol 1,5-bis(diphosphate) 2,3,4,6-tetrakisphosphate. ATP + 5-PP-InsP5 <=> ADP + 1D-myo-Inositol 1,5-bis(diphosphate) 2,3,4,6-tetrakisphosphate (R08964, EC 2.7.4.24). Catalysed by inositol-hexakisphosphate/diphosphoinositol-pentakisphosphate 1-kinase: 125190987, 125198544, 125198592.
  Pelargonidin <=> Pelargonidin 3-O-glucoside + UDP. Pelargonidin + UDP-glucose <=> Pelargonidin 3-O-glucoside + UDP (R06534, EC 2.4.1.115). Catalysed by anthocyanidin 3-O-glucosyltransferase: 125203761, 125204438, 125205011, 125211328.
  Lactosylceramide <=> Globotriaosylceramide. H2O + Globotriaosylceramide <=> D-Galactose + Lactosylceramide (R05961, EC 3.2.1.22). Catalysed by alpha-galactosidase: 125190691, 125193401, 125202684, 125215427, 125216425, 125220176.
  Globotriaosylceramide <=> Globoside. H2O + Globoside <=> N-Acetyl-D-galactosamine + Globotriaosylceramide (R05963, EC 3.2.1.52). Catalysed by hexosaminidase: 125196756, 125201286, HEXO2, 125210714, 125211943, 125212530.
  Globoside <=> IV4-alpha-Gal-Gb4Cer. UDP-D-galactose + Globoside <=> UDP + IV4-alpha-Gal-Gb4Cer (R11376, EC 2.4.1.228). Catalysed by lactosylceramide 4-alpha-galactosyltransferase: 125190956, 125192969, 125222074.
  NORint <=> NOR2 antigen. UDP-D-galactose + NORint <=> UDP + NOR2 antigen (R11377, EC 2.4.1.228). Catalysed by lactosylceramide 4-alpha-galactosyltransferase: 125190956, 125192969, 125222074.
  GM2 <=> GM1. GM1 + H2O <=> GM2 + D-Galactose (R06010, EC 3.2.1.23). Catalysed by beta-galactosidase: 125206532.
  GM3 <=> GM2. GM2 + H2O <=> GM3 + N-Acetyl-D-galactosamine (R06004, EC 3.2.1.52). Catalysed by hexosaminidase: 125196756, 125201286, HEXO2, 125210714, 125211943, 125212530.
  Pectate <=> D-Galacturonate. Pectate + H2O <=> D-Galacturonate + Pectate (R01982, EC 3.2.1.15, 3.2.1.67). Catalysed by polygalacturonase: 125186557, 125187441, 125189127, 125189471, 125189589, 125189779, 125189782, 125190246, 125191049, 125193788, 125193797, 125194703, 125194704, 125195498, 125205511, 125206130, 125206131, 125206467, 125206468, 125206470, 125206882, 125206884, 125208636, 125217142, 125220422, 125220652, 125223829, 125223911, 125224100; galacturan 1,4-alpha-galacturonidase: 125186213, 125188208, 125188210, 125188227, 125188239, 125191734, 125191987, 125192002, 125195190, 125203633, 125203984, 125210761, 125210850, 125213794, 125213821, 125214100, 125214318, 125218008.
  Pectate <=> 4-(4-Deoxy-alpha-D-gluc-4-enuronosyl)-D-galacturonate. Pectate <=> 4-(4-Deoxy-alpha-D-gluc-4-enuronosyl)-D-galacturonate + Pectate (R02361, EC 4.2.2.2). Catalysed by pectate lyase: 125186349, 125191084, 125195236, 125195982, 125196392, 125196544, 125196674, 125198419, 125198571, 125198607, 125198694, 125198819, 125200849, 125201830, 125203597, 125203961, 125205276, 125205428, 125205656, 125205860, 125206012, 125207850, 125209140, 125211900, 125212535, 125215179, 125218444, 125220897, 125222956.
  Phosphatidylethanolamine <=> Phosphatidate. Phosphatidylethanolamine + H2O <=> Ethanolamine + Phosphatidate (R02051, EC 3.1.4.4). Catalysed by phospholipase D1/2: 125188332, 125188639, 125190260, 125193212, 125195702, 125196456, 125203624, 125204792, 125205600, 125205624, PLDP1, PLDEPSILON, 125211664, 125215100, 125221481, 125223088, 125224061; phospholipase D3/4: 125212979.
  Phosphatidylethanolamine <=> Phosphatidylserine. Phosphatidylethanolamine + L-Serine <=> Phosphatidylserine + Ethanolamine (R07376, EC 2.7.8.29). Catalysed by phosphatidylserine synthase 2: 125204320, 125215583.
  CDP-diacylglycerol <=> Phosphatidylglycerophosphate. CDP-diacylglycerol + sn-Glycerol 3-phosphate <=> CMP + Phosphatidylglycerophosphate (R01801, EC 2.7.8.5). Catalysed by CDP-diacylglycerol---glycerol-3-phosphate 3-phosphatidyltransferase: 125201212, 125212846, 125215010, 125216065.
  Phosphatidylglycerophosphate <=> Phosphatidylglycerol. Phosphatidylglycerophosphate + H2O <=> Phosphatidylglycerol + Orthophosphate (R02029, EC 3.1.3.27). Catalysed by phosphatidylglycerophosphatase: 125188682.
  CDP-diacylglycerol + Phosphatidylglycerol <=> Cardiolipin. Phosphatidylglycerol + CDP-diacylglycerol <=> Cardiolipin + CMP (R02030, EC 2.7.8.41). Catalysed by cardiolipin synthase (CMP-forming): 125201020.
  D-Glucose 6-phosphate <=> D-Glucose. ATP + D-Glucose <=> ADP + D-Glucose 6-phosphate (R00299, EC 2.7.1.1). Catalysed by hexokinase: 125189227, 125190253, 125191761, HXK3, 125208230.
  D-Glucose 6-phosphate <=> D-Fructose 6-phosphate (R00771, EC 5.3.1.9). Catalysed by glucose-6-phosphate isomerase: 125200733, PGI1, 125223544.
  D-Glucose 6-phosphate <=> 1D-myo-Inositol 3-phosphate (R07324, EC 5.5.1.4). Catalysed by myo-inositol-1-phosphate synthase: 125186947.
  Lactosylceramide <=> Glucosylceramide. Lactosylceramide + H2O <=> Glucosylceramide + D-Galactose (R03355, EC 3.2.1.23). Catalysed by beta-galactosidase: 125193958; beta-galactosidase: 125206532.
  Lactosylceramide sulfate <=> Gangliotriaosylceramide-II3 sulfate. Gangliotriaosylceramide-II3 sulfate + H2O <=> Lactosylceramide sulfate + N-Acetyl-D-galactosamine (R12963, EC 3.2.1.52). Catalysed by hexosaminidase: 125196756, 125201286, HEXO2, 125210714, 125211943, 125212530.
  Glutathione <=> Cys-Gly. Glutathione + H2O <=> Cys-Gly + L-Glutamate (R00494, EC 3.4.19.13). Catalysed by gamma-glutamyltranspeptidase / glutathione hydrolase / leukotriene-C4 hydrolase: 125192070, 125200995.
  Cys-Gly <=> Glycine + L-Cysteine. Cys-Gly + H2O <=> L-Cysteine + Glycine (R00899, EC 3.4.11.1, 3.4.11.2). Catalysed by leucyl aminopeptidase: 125190792, 125194237, 125195826; aminopeptidase N: 125213543.
  Glutathione <=> (5-L-Glutamyl)-L-amino acid. Glutathione + L-Amino acid <=> Cys-Gly + (5-L-Glutamyl)-L-amino acid (R01262, EC 2.3.2.2). Catalysed by gamma-glutamyltranspeptidase / glutathione hydrolase / leukotriene-C4 hydrolase: 125192070, 125200995.
  (5-L-Glutamyl)-L-amino acid <=> 5-Oxoproline. (5-L-Glutamyl)-L-amino acid <=> 5-Oxoproline + L-Amino acid (R03749, EC 4.3.2.9). Catalysed by gamma-glutamylcyclotransferase, plant: 125189200, 125211740, 125211910, 125222976.
  Glutathione <=> R-S-Glutathione. RX + Glutathione <=> Halide + R-S-Glutathione (R03522, EC 2.5.1.18). Catalysed by glutathione S-transferase: 125187388, 125191858, 125191859, 125192180, 125192341, 125193169, 125193561, 125194415, 125195538, 125196434, 125197127, 125197856, 125199594, 125201112, 125201143, 125201607, GSTF12 (125202500), 125203293, 125203402, 125203404, 125203405, 125203406, 125203493, 125203964, 125205626, 125207367, 125207986, 125210226, 125211366, 125212073, 125212887, 125213354, 125213355, 125213356, 125213736, 125214146, 125214283, 125215185, 125216021, 125216596, 125216883, 125217102, 125218677, 125218678, 125218679, 125221641, 125221642, 125222422, 125223555, 125223557, 125223558, 125223559, 125223825; glutathione dehydrogenase/transferase: 125201649, 125209964, 125211838.
  R-S-Glutathione <=> R-S-Cysteinylglycine. R-S-Glutathione + H2O <=> R-S-Cysteinylglycine + L-Glutamate (R03916, EC 2.3.2.2). Catalysed by gamma-glutamyltranspeptidase / glutathione hydrolase / leukotriene-C4 hydrolase: 125192070, 125200995.
  R-S-Cysteinylglycine <=> S-Substituted L-cysteine. R-S-Cysteinylglycine + H2O <=> S-Substituted L-cysteine + Glycine (R04951, EC 3.4.11.1, 3.4.11.2). Catalysed by leucyl aminopeptidase: 125190792, 125194237, 125195826; aminopeptidase N: 125213543.
  Glutathione disulfide <=> Glutathione. 2 Glutathione + NADP+ <=> Glutathione disulfide + NADPH + H+ (R00115, EC 1.8.1.7). Catalysed by glutathione reductase (NADPH): 125185152, 125191979, 125196140, GR (125222248).
  Glutathione disulfide <=> Glutathione. Hydrogen peroxide + 2 Glutathione <=> Glutathione disulfide + 2 H2O (R00274, EC 1.11.1.9). Catalysed by glutathione peroxidase: 125198003, 125201946, 125207192, 125208087, 125209538, 125210756, 125211367, 125213850, 125214753, GPX4 (125220782), 125222798.
  Glutathione disulfide <=> Glutathione. 2 Glutathione + ROOH <=> Glutathione disulfide + H2O + ROH (R12578, EC 1.11.1.27). Catalysed by peroxiredoxin 6: PER1.
  Paragloboside <=> IV4Gala-nLc4-Cer. UDP-D-galactose + Paragloboside <=> UDP + IV4Gala-nLc4-Cer (R11375, EC 2.4.1.228). Catalysed by lactosylceramide 4-alpha-galactosyltransferase: 125190956, 125192969, 125222074.
  Dolichyl diphosphate <=> Dolichyl phosphate. Dolichyl diphosphate + H2O <=> Dolichyl phosphate + Orthophosphate (R01004, EC 3.6.1.43). Catalysed by dolichyldiphosphatase: LPPGAMMA (125224217).
  Peptide <=> L-Proline. Peptide + H2O <=> L-Proline + Peptide (R00135, EC 3.4.11.5). Catalysed by proline iminopeptidase: PIP (125224034).
  Pyridoxal <=> Pyridoxal phosphate. Pyridoxal phosphate + H2O <=> Pyridoxal + Orthophosphate (R00173, EC 3.1.3.74). Catalysed by pyridoxal phosphate phosphatase PHOSPHO2: 125196413, 125197895, 125201754, 125205235, 125208613.
  P1,P3-Bis(5'-adenosyl) triphosphate <=> ADP. P1,P3-Bis(5'-adenosyl) triphosphate + H2O <=> ADP + AMP (R00187, EC 3.6.1.29). Catalysed by bis(5'-adenosyl)-triphosphatase: 125209499.
  L-Asparagine <=> L-Aspartate. L-Asparagine + H2O <=> L-Aspartate + Ammonia (R00485, EC 3.5.1.1). Catalysed by L-asparaginase / beta-aspartyl-peptidase: 125185439, ASPGA1 (125190465), 125193272.
  Formamide <=> Ammonia. Formamide + H2O <=> Formate + Ammonia (R00524, EC 3.5.1.49). Catalysed by formamidase: 125214856.
  L-Asparagine <=> L-Aspartate. ATP + L-Aspartate + L-Glutamine + H2O <=> AMP + Diphosphate + L-Asparagine + L-Glutamate (R00578, EC 6.3.5.4). Catalysed by asparagine synthase (glutamine-hydrolysing): 125214761, ASN2 (125215617).
  ITP <=> IDP. ITP + H2O <=> IDP + Orthophosphate (R00719, EC 3.6.1.5). Catalysed by apyrase: 125206036; apyrase: 125208593, 125217806, 125221221, 125221231, 125222774.
  IDP <=> IMP. IDP + H2O <=> IMP + Orthophosphate (R00961, EC 3.6.1.5). Catalysed by apyrase: 125206036; apyrase: 125208593, 125217806, 125221221, 125221231, 125222774.
  ITP <=> IDP. ATP + IDP <=> ADP + ITP (R00722, EC 2.7.4.6). Catalysed by nucleoside-diphosphate kinase: 125200774, 125201501, NDPK2, 125216553, 125216662, 125222381.
  Ethanol <=> Acetaldehyde. Ethanol + NADP+ <=> Acetaldehyde + NADPH + H+ (R00746, EC 1.1.1.2). Catalysed by alcohol dehydrogenase (NADP+): 125193148, 125201378, 125212961, 125217853, 125223205.
  Ethanol <=> Acetaldehyde. Ethanol + NAD+ <=> Acetaldehyde + NADH + H+ (R00754, EC 1.1.1.1). Catalysed by alcohol dehydrogenase: 125188942, 125216349, 125216350, 125223071, 125223072; S-(hydroxymethyl)glutathione dehydrogenase / alcohol dehydrogenase: 125197986, 125202459, 125217545, 125217546, 125217547, 125222537, 125222746, 125223826; alcohol dehydrogenase class-P: ADH1, 125222372.
  2-(alpha-Hydroxyethyl)thiamine diphosphate <=> Acetaldehyde. Acetaldehyde + Thiamin diphosphate <=> 2-(alpha-Hydroxyethyl)thiamine diphosphate (R00755, EC 4.1.1.1). Catalysed by pyruvate decarboxylase: 125194034, 125210582, 125223099, 125224300, 125224301, 125224302, 125224304.
  Sucrose 6'-phosphate <=> UDP-glucose. UDP-glucose + D-Fructose 6-phosphate <=> UDP + Sucrose 6'-phosphate (R00766, EC 2.4.1.14). Catalysed by sucrose-phosphate synthase: 125188736, 125193722, 125195728, 125195831, ATSPS4F (125219885), 125222319.
